One subsystem of Listeria monocytogenes EGD-e (ModelSEED/ProjectNotebooks), a genome-scale metabolic model of Listeria monocytogenes EGD: 8 reactions and 6 genes.
The model file names no subsystems; reactions are grouped by the subsystem or pathway that their identifiers have in BiGG, VMH, KEGG or MetaCyc, so a group may be only a fragment of its pathway.

- NADP + 5-Methyltetrahydrofolate <-> 5-10-Methylenetetrahydrofolate + NADPH + H+ in the cytosol. 5-methyltetrahydrofolate:NADP+ oxidoreductase (EC 1.5.1.20), encoded by peg_1670.
- 5-10-Methylenetetrahydrofolate + NADP <-> NADPH + 5-10-Methenyltetrahydrofolate in the cytosol. 5,10-methylenetetrahydrofolate:NADP+ oxidoreductase (EC 1.5.1.5), encoded by peg_1352.
- H2O + 5-10-Methenyltetrahydrofolate <-> 10-Formyltetrahydrofolate + H+ in the cytosol. 5,10-Methenyltetrahydrofolate 5-hydrolase(decyclizing) (EC 3.5.4.9), encoded by peg_1352 or peg_2861 or peg_1868.
- Formate + ATP + Tetrahydrofolate <-> ADP + 10-Formyltetrahydrofolate + Phosphate in the cytosol. Formate:tetrahydrofolate ligase (ADP-forming) (EC 6.3.4.3), encoded by peg_2861 and peg_1868.
- NAD + 5-Methyltetrahydrofolate <-> 5-10-Methylenetetrahydrofolate + NADH + H+ in the cytosol. 5-methyltetrahydrofolate:NAD+ oxidoreductase (EC 1.5.1.20), encoded by peg_1670.
- 5-Formyltetrahydrofolate + ATP -> ADP + 5-10-Methenyltetrahydrofolate + Phosphate in the cytosol. 5-Formyltetrahydrofolate cyclo-ligase (ADP-forming) (EC 6.3.3.2), encoded by peg_1328.
- NADP + Tetrahydrofolate <-> NADPH + H+ + Dihydrofolate in the cytosol. 5,6,7,8-Tetrahydrofolate:NADP+ oxidoreductase (EC 1.5.1.3), encoded by peg_1865.
- NADP + Dihydrofolate <-> Folate + NADPH + H+ in the cytosol. Dihydrofolate:NADP+ oxidoreductase (EC 1.5.1.3), encoded by peg_1865.

Genes: peg_1670, peg_1352, peg_1328, peg_1865, peg_2861, peg_1868

Subsystem: One carbon pool by folate